Transport, solvent extrusion in an organism or community that the file does not name
Subsystem of SRR9220424.asm1 (Gibbons-Lab/2021_microbiome_course_data), a genome-scale metabolic model of an organism or community that the file does not name. It holds 14 reactions and 2 genes.
The model file names no subsystems; reactions are grouped by the subsystem or pathway that their identifiers have in BiGG, VMH, KEGG or MetaCyc, so a group may be only a fragment of its pathway.

1. Ampicilin  transport out via proton antiport TtgABC system  periplasmexternal (APCt6)
   Ampicillin [periplasm] + H+ [periplasm] → Ampicillin [extracellular space] + H+ [cytosol]
   Genes: k79_516_5

2. Chloramphenicol extrusion (CMt2ex)
   Chloramphenicol [cytosol] + H+ [periplasm] → Chloramphenicol [extracellular space] + H+ [cytosol]
   Genes: k79_516_5

3. Chloramphenicol extrusion via ABC system (CMtexabc)
   ATP [cytosol] + Chloramphenicol [cytosol] + H2O [cytosol] → ADP [cytosol] + Chloramphenicol [extracellular space] + H+ [cytosol] + Phosphate [cytosol]
   Genes: k79_389_5

4. Indole 3 acetic acid export  periplasm (IND3ACtpp)
   H+ [periplasm] + Indole 3 acetate [cytosol] → H+ [cytosol] + Indole 3 acetate [periplasm]

5. Indole transport out via proton antiport  cytosolexternal (INDOLEt5)
   H+ [periplasm] + Indole [cytosol] → H+ [cytosol] + Indole [extracellular space]
   Genes: k79_516_5

6. Indole transport out via proton antiport  periplasmexternal (INDOLEt6)
   H+ [periplasm] + Indole [periplasm] → H+ [cytosol] + Indole [extracellular space]
   Genes: k79_516_5

7. M xylene  transport out via proton antiport  cytosolexternal (MXYLt5)
   H+ [periplasm] + M-Xylene [cytosol] → H+ [cytosol] + M-Xylene [extracellular space]
   Genes: k79_516_5

8. M xylene transport out via proton antiport  periplasmexternal (MXYLt6)
   H+ [periplasm] + M-Xylene [periplasm] → H+ [cytosol] + M-Xylene [extracellular space]
   Genes: k79_516_5

9. Phenylethanol extrusiont via ABC system (PEALtabc)
   ATP [cytosol] + H2O [cytosol] + Phenylethyl alcohol [cytosol] → ADP [cytosol] + H+ [cytosol] + Phenylethyl alcohol [extracellular space] + Phosphate [cytosol]
   Genes: k79_389_5

10. P xylene  transport out via proton antiport  cytosolexternal (PXYLt5)
   H+ [periplasm] + P-methyltoluene [cytosol] → H+ [cytosol] + P-methyltoluene [extracellular space]
   Genes: k79_516_5

11. P xylene transport out via proton antiport  periplasmexternal (PXYLt6)
   H+ [periplasm] + P-methyltoluene [periplasm] → H+ [cytosol] + P-methyltoluene [extracellular space]
   Genes: k79_516_5

12. Toluene  transport out via proton antiport  cytosolexternal (TOLt5)
   H+ [periplasm] + Toluene [cytosol] → H+ [cytosol] + Toluene [extracellular space]
   Genes: k79_516_5

13. Toluene transport out via proton antiport  periplasmexternal (TOLt6)
   H+ [periplasm] + Toluene [periplasm] → H+ [cytosol] + Toluene [extracellular space]
   Genes: k79_516_5

14. Tetracycline transport via TtgABC  system (TTRCYCt5)
   H+ [periplasm] + Tetracycline [cytosol] → H+ [cytosol] + Tetracycline [extracellular space]
   Genes: k79_516_5

Genes: k79_516_5, k79_389_5